Carbon fixation in photosynthetic organisms in Lactiplantibacillus plantarum
Subsystem of Lactobacillus plantarum strain NAB2 (Tjmoutinho/Lactobacillus), a genome-scale metabolic model of Lactiplantibacillus plantarum. It holds 4 reactions and 6 genes.
The model file names no subsystems; reactions are grouped by the subsystem or pathway that their identifiers have in BiGG, VMH, KEGG or MetaCyc, so a group may be only a fragment of its pathway.

- Sedoheptulose 1,7-bisphosphate <=> Glycerone-phosphate + D-Erythrose4-phosphate in the cytosol. Sedoheptulose 1,7-bisphosphate D-glyceraldehyde-3-phosphate-lyase (EC 4.1.2.-, 4.1.2.13), encoded by 1590_._200_._peg_._3490.
- D-fructose-6-phosphate + Glyceraldehyde3-phosphate <=> D-Xylulose5-phosphate + D-Erythrose4-phosphate in the cytosol. D-Fructose 6-phosphate:D-glyceraldehyde-3-phosphate glycolaldehyde transferase (EC 2.2.1.1), encoded by 1590_._200_._peg_._1710 or 1590_._200_._peg_._2401.
- H2O + Sedoheptulose 1,7-bisphosphate => Phosphate + Sedoheptulose7-phosphate in the cytosol. Sedoheptulose 1,7-bisphosphate 1-phosphohydrolase (EC 3.1.3.11, 3.1.3.37), encoded by 1590_._200_._peg_._3279.
- Phosphate + D-fructose-6-phosphate => H2O + Acetylphosphate + D-Erythrose4-phosphate in the cytosol. D-fructose-6-phosphate D-erythrose-4-phosphate-lyase (adding phosphate; acetyl-phosphate-forming) (EC 4.1.2.22), encoded by 1590_._200_._peg_._2413 or 1590_._200_._peg_._3356.

Genes: 1590_._200_._peg_._3490, 1590_._200_._peg_._3279, 1590_._200_._peg_._2413, 1590_._200_._peg_._3356, 1590_._200_._peg_._1710, 1590_._200_._peg_._2401